One subsystem of Lahtvee2016 - Automatically generated model for S. cerevisiae - etoh40_1 (BioModels MODEL1511100003), a genome-scale metabolic model of Saccharomyces cerevisiae: 18 reactions.

1. Aspartokinase, EC 2.7.2.4
   ATP + L-aspartate -> ADP + 4-phospho-L-aspartate  (cytosol)

2. Aspartate-semialdehyde dehydrogenase, EC 1.2.1.11
   NADPH + 4-phospho-L-aspartate -> NADP(+) + L-aspartate 4-semialdehyde + phosphate  (cytosol)

3. Homoserine dehydrogenase, EC 1.1.1.3
   NADH + L-aspartate 4-semialdehyde -> NAD(+) + L-homoserine  (cytosol)

4. Homoserine kinase, EC 2.7.1.39
   ATP + L-homoserine -> ADP + O-phospho-L-homoserine  (cytosol)

5. Threonine synthase, EC 4.2.3.1
   O-phospho-L-homoserine + H2O -> L-threonine + phosphate  (cytosol)

6. Threonine dehydrogenase, EC 1.1.1.103
   NAD(+) + L-threonine + H2O -> NADH + acetate + glycine  (cytosol)

7. Aminomethyltransferase, mitochondrial, EC 2.1.2.10
   tetrahydrofolate + NAD(+) + glycine -> 5,10-methylenetetrahydrofolate + NADH + CO2 + NH3  (cytosol)

8. Serine hydroxymethyltransferase, cytosolic, EC 2.1.2.1
   tetrahydrofolate + L-serine <-> 5,10-methylenetetrahydrofolate + glycine + H2O  (cytosol)

9. Low specificity L-threonine aldolase, EC 4.1.2.5
   acetaldehyde + glycine -> L-threonine  (cytosol)

10. Alanine--glyoxylate aminotransferase 1, EC 2.6.1.44
   glyoxylate + L-alanine <-> glycine + pyruvate  (cytosol)

11. D-3-phosphoglycerate dehydrogenase 1, EC 1.1.1.95
   NAD(+) + 3-phospho-D-glycerate -> NADH + 3-phosphonooxypyruvate  (cytosol)

12. Phosphoserine aminotransferase, EC 2.6.1.52
   3-phosphonooxypyruvate + L-glutamate -> O-phosphoserine + 2-oxoglutarate  (cytosol)

13. Phosphoserine phosphatase, EC 3.1.3.3
   O-phosphoserine + H2O -> L-serine + phosphate  (cytosol)

14. Cystathionine beta-synthase, EC 4.2.1.22
   L-serine + homocysteine -> L-cystathionine + H2O  (cytosol)

15. Homoserine dehydrogenase, EC 1.1.1.3
   NADPH + L-aspartate 4-semialdehyde -> NADP(+) + L-homoserine  (cytosol)

16. Threonine dehydratase, mitochondrial, EC 4.3.1.19
   L-threonine -> 2-oxobutanoate + NH3  (mitochondria)

17. Serine hydroxymethyltransferase, mitochondrial, EC 2.1.2.1
   tetrahydrofolate + L-serine <-> 5,10-methylenetetrahydrofolate + glycine + H2O  (mitochondria)

18. Aminomethyltransferase, mitochondrial, EC 2.1.2.10
   tetrahydrofolate [mitochondria] + NAD(+) [mitochondria] + glycine [mitochondria] -> 5,10-methylenetetrahydrofolate [mitochondria] + NADH [mitochondria] + CO2 [cytosol] + NH3 [cytosol]

Subsystem: Glycine, serine, and threonine metabolism